C5-Branched dibasic acid metabolism in Gallibacterium anatis (strain UMN179)
Subsystem of Path2Models BMID000000141835, a genome-scale metabolic model of Gallibacterium anatis (strain UMN179). It holds 5 reactions and 14 genes.
The model assigns no subsystems; reactions are grouped by the KEGG pathway of their KEGG reaction, so a group may be only a fragment of its pathway. Arrows are two-way because the pipeline did not curate directions.

1. R03898 (MNXR15483_i), EC 4.2.1.35
   H2O + citraconate(2-) <=> D-erythro-3-methylmalate(2-)  (intracellular)
   Genes: UMN179_00671 or UMN179_00672

2. (2R,3S)-3-methylmalate:NAD+ oxidoreductase (MNXR14719_i), EC 1.1.1.85, 1.1.1.n5
   NADH(2-) + CO(2) + 2-oxobutanoate <=> D-erythro-3-methylmalate(2-) + NAD(+)  (intracellular)
   Genes: UMN179_00673

3. (R)-2-Methylmalate hydro-lyase (MNXR7636_i), EC 4.2.1.35
   H2O + citraconate(2-) <=> D-citramalate(2-)  (intracellular)
   Genes: UMN179_00671 or UMN179_00672

4. pyruvate:pyruvate acetaldehydetransferase (decarboxylating) (MNXR392_i), EC 2.2.1.6, 4.1.3.18
   H(+) + 2 pyruvate <=> CO(2) + 2-acetyllactate  (intracellular)
   Genes: UMN179_00037 or UMN179_00038 or UMN179_01400 or UMN179_01401 or MetaCyc_GHKG_36_MONOMER or MetaCyc_GHKG_37_MONOMER or MetaCyc_GHKG_1450_MONOMER or MetaCyc_GHKG_1451_MONOMER or MetaCyc_GHKG_1739_MONOMER

5. Itaconate:CoA ligase (ADP-forming) (MNXR3139_i), EC 6.2.1.5
   CoA + itaconate(2-) + ATP <=> itaconyl-CoA(5-) + ADP + phosphate  (intracellular)
   Genes: UMN179_00393 or UMN179_00394

Genes: UMN179_00671, UMN179_00672, UMN179_00673, UMN179_00037, UMN179_00038, UMN179_01400, UMN179_01401, MetaCyc_GHKG_36_MONOMER, MetaCyc_GHKG_37_MONOMER, MetaCyc_GHKG_1450_MONOMER, MetaCyc_GHKG_1451_MONOMER, MetaCyc_GHKG_1739_MONOMER, UMN179_00393, UMN179_00394